The Consensus Genome-Scale Metabolic Model of Kluyveromyces marxianus (LabFisUFV/KmarxianusEthanol): Ether lipid metabolism
Organism: Kluyveromyces marxianus
4 reactions and 1 gene.

reaction | equation | compartment | EC | gene rule | PMID
r_0390: CDPethanolamine:1-alkyl-2-acylglycerol ethanolaminephosphotransferase | CDP-ethanolamine + 1-alkyl-2-acylglycerol + 13.8911 prot_W0THG1 => CMP + 2 H+ + 1-alkyl-2-acylglycerophosphoethanolamine | cytoplasm | 2.7.8.1 | CPT1 | -
r_0390_REV: CDPethanolamine:1-alkyl-2-acylglycerol ethanolaminephosphotransferase (reversible) | CMP + 2 H+ + 1-alkyl-2-acylglycerophosphoethanolamine + 13.8356 prot_W0THG1 => CDP-ethanolamine + 1-alkyl-2-acylglycerol | cytoplasm | 2.7.8.1 | CPT1 | -
r_0391_REV: CMP[c]+O-1-alk-1-enyl-2-acyl-sn-glycero-3-phosphoethanolamine[c]<=>1-alkenyl-2-acylglycerol[c]+CDP-ethanolamine[c] (reversible) | CDP-ethanolamine + 1-alkenyl-2-acylglycerol + 13.8911 prot_W0THG1 => CMP + 2 H+ + O-1-alk-1-enyl-2-acyl-sn-glycero-3-phosphoethanolamine | cytoplasm | 2.7.8.1 | CPT1 | -
r_0391: CMP[c]+O-1-alk-1-enyl-2-acyl-sn-glycero-3-phosphoethanolamine[c]<=>1-alkenyl-2-acylglycerol[c]+CDP-ethanolamine[c] | CMP + 2 H+ + O-1-alk-1-enyl-2-acyl-sn-glycero-3-phosphoethanolamine + 13.8356 prot_W0THG1 => CDP-ethanolamine + 1-alkenyl-2-acylglycerol | cytoplasm | 2.7.8.1 | CPT1 | -